iCN718 strain model 470.2669: Intracellular demand
Organism: Acinetobacter baumannii strain 470.2669
8 reactions.

Boundary reactions, cytosol, leaves the system: L-Methionine; protein; RNA c; Cav c; Phospholipid c; Lipids c; Lps c; Biomass: total.